Pathway: RNA degradation - Pantoea sp. X85
KEGG pathway pane03018
Organism: Pantoea sp. X85 (Prokaryotes > Bacteria > Enterobacteria > Pantoea)
Derived from the reference map by orthology, which does not show that the pathway is active here.
Only part of this genome's gene assignments is listed here.
Class: Genetic Information Processing > Folding, sorting and degradation

Genes
pfkA (P6287_18895): 6-phosphofructokinase [K00850; EC 2.7.1.11]
ppk1 (P6287_14295): polyphosphate kinase [K00937; EC 2.7.4.1]
pnp (P6287_02560): polyribonucleotide nucleotidyltransferase [K00962; EC 2.7.7.8]
pcnB (P6287_03790): poly(A) polymerase [K00970; EC 2.7.7.19]
eno (P6287_15255): enolase 1/2/3 [K01689; EC 4.2.1.11]
rho (P6287_00735): transcription termination factor Rho [K03628]
recQ (P6287_00910): ATP-dependent DNA helicase RecQ [K03654; EC 5.6.2.4]
hfq (P6287_17145): host factor-I protein [K03666]
rhlB (P6287_00725): ATP-dependent RNA helicase RhlB [K03732; EC 5.6.2.7]
dnaK (P6287_03310): molecular chaperone DnaK [K04043]
groL (P6287_02195): chaperonin GroEL [K04077; EC 5.6.1.7]
rne (P6287_07580): ribonuclease E [K08300; EC 3.1.26.12]
rppH (P6287_15475): putative (di)nucleoside polyphosphate hydrolase [K08311; EC 3.6.1.-]
rhlE (P6287_06175): ATP-dependent RNA helicase RhlE [K11927; EC 5.6.2.7]
rnr (P6287_17110): ribonuclease R [K12573; EC 3.1.13.1]
